The Consensus Genome-Scale Metabolic Model of Yeast (hongzhonglu/digital_cell_course): Biosynthesis of unsaturated fatty acids
Organism: Saccharomyces cerevisiae S288C
27 reactions and 8 genes.

- H+ + NADPH + trans-but-2-enoyl-ACP => NADP(+) + butanoyl-ACP in the mitochondrion. enoyl-ACP reductase (butanoyl-ACP) (EC 1.3.1.104), encoded by ETR1 [YBR026C]. PMID 11509667.
- H+ + NADPH + trans-hex-2-enoyl-ACP => NADP(+) + hexanoyl-ACP in the mitochondrion. enoyl-ACP reductase (hexanoyl-ACP) (EC 1.3.1.104), encoded by ETR1 [YBR026C]. PMID 11509667.
- H+ + NADPH + trans-oct-2-enoyl-ACP => NADP(+) + octanoyl-ACP in the mitochondrion. enoyl-ACP reductase (octanoyl-ACP) (EC 1.3.1.104), encoded by ETR1 [YBR026C]. PMID 11509667.
- lauroyl-CoA + malonyl-CoA + H+ => carbon dioxide + coenzyme A + 3-oxotetradecanoyl-CoA in the endoplasmic reticulum membrane. elongase I (3-oxotetradecanoyl-CoA) (EC 2.3.1.199), encoded by ELO1 [YJL196C]. PMID 22345606.
- H+ + 3-oxotetradecanoyl-CoA + NADPH => NADP(+) + (S)-3-hydroxytetradecanoyl-CoA in the endoplasmic reticulum membrane. B-ketoacyl-CoA reductase ((S)-3-hydroxytetradecanoyl-CoA) (EC 1.1.1.330), encoded by IFA38 [YBR159W]. PMID 22345606.
- H+ + 3-oxooctadecanoyl-CoA + NADPH => NADP(+) + 3-hydroxyoctadecanoyl-CoA in the endoplasmic reticulum membrane. B-ketoacyl-CoA reductase (3-hydroxyoctadecanoyl-CoA) (EC 1.1.1.330), encoded by IFA38 [YBR159W]. PMID 22345606.
- 3-hydroxyoctadecanoyl-CoA <=> H2O + trans-octadec-2-enoyl-CoA in the endoplasmic reticulum membrane. B-hydroxyacyl-CoA dehydratase (trans-octadec-2-enoyl-CoA) (EC 4.2.1.134), encoded by PHS1 [YJL097W]. PMID 22345606.
- H+ + NADPH + trans-octadec-2-enoyl-CoA => stearoyl-CoA + NADP(+) in the endoplasmic reticulum membrane. trans-2-enoyl-CoA reductase (n-C18:0CoA) (EC 1.3.1.93), encoded by TSC13 [YDL015C]. PMID 22345606.
- malonyl-CoA + H+ + stearoyl-CoA => carbon dioxide + coenzyme A + 3-oxoicosanoyl-CoA in the endoplasmic reticulum membrane. elongase II or III (3-oxoicosanoyl-CoA) (EC 2.3.1.199), encoded by ELO2 [YCR034W] or ELO3 [YLR372W]. PMID 22345606.
- H+ + 3-oxoicosanoyl-CoA + NADPH => NADP(+) + 3-hydroxyicosanoyl-CoA in the endoplasmic reticulum membrane. B-ketoacyl-CoA reductase (3-hydroxyicosanoyl-CoA) (EC 1.1.1.330), encoded by IFA38 [YBR159W]. PMID 22345606.
- H+ + stearoyl-CoA + oxygen + NADH => 2 H2O + NAD + oleoyl-CoA in the endoplasmic reticulum membrane. stearoyl-CoA desaturase (n-C18:0CoA -> n-C18:1CoA), ER membrane (EC 1.14.19.1), encoded by OLE1 [YGL055W]. PMID 22345606.
- H+ + NADPH + trans-tetradec-2-enoyl-CoA => myristoyl-CoA + NADP(+) in the endoplasmic reticulum membrane. trans-2-enoyl-CoA reductase (n-C14:0CoA) (EC 1.3.1.93), encoded by TSC13 [YDL015C]. PMID 22345606.
- malonyl-CoA + H+ + myristoyl-CoA => carbon dioxide + coenzyme A + 3-oxopalmitoyl-CoA in the endoplasmic reticulum membrane. elongase I (3-oxopalmitoyl-CoA) (EC 2.3.1.199), encoded by ELO1 [YJL196C]. PMID 22345606.
- H+ + 3-oxopalmitoyl-CoA + NADPH => NADP(+) + (S)-3-hydroxypalmitoyl-CoA in the endoplasmic reticulum membrane. B-ketoacyl-CoA reductase ((S)-3-hydroxypalmitoyl-CoA) (EC 1.1.1.330), encoded by IFA38 [YBR159W]. PMID 22345606.
- H+ + NADPH + trans-hexadec-2-enoyl-CoA => palmitoyl-CoA + NADP(+) in the endoplasmic reticulum membrane. trans-2-enoyl-CoA reductase (n-C16:0CoA) (EC 1.3.1.93), encoded by TSC13 [YDL015C]. PMID 22345606.
- H+ + palmitoyl-CoA + oxygen + NADH => 2 H2O + palmitoleoyl-CoA(4-) + NAD in the endoplasmic reticulum membrane. palmitoyl-CoA desaturase (n-C16:0CoA -> n-C16:1CoA), ER membrane (EC 1.14.19.1), encoded by OLE1 [YGL055W]. PMID 22345606.
- H+ + NADPH + trans-icos-2-enoyl-CoA => icosanoyl-CoA + NADP(+) in the endoplasmic reticulum membrane. trans-2-enoyl-CoA reductase (n-C20:0CoA) (EC 1.3.1.93), encoded by TSC13 [YDL015C]. PMID 22345606.
- malonyl-CoA + H+ + icosanoyl-CoA => carbon dioxide + coenzyme A + 3-oxodocosanoyl-CoA in the endoplasmic reticulum membrane. elongase II or III (3-oxodocosanoyl-CoA) (EC 2.3.1.199), encoded by ELO2 [YCR034W] or ELO3 [YLR372W]. PMID 22345606.
- H+ + 3-oxodocosanoyl-CoA + NADPH => NADP(+) + 3-hydroxydocosanoyl-CoA in the endoplasmic reticulum membrane. B-ketoacyl-CoA reductase (3-hydroxydocosanoyl-CoA) (EC 1.1.1.330), encoded by IFA38 [YBR159W]. PMID 22345606.
- H+ + NADPH + trans-docos-2-enoyl-CoA => docosanoyl-CoA + NADP(+) in the endoplasmic reticulum membrane. trans-2-enoyl-CoA reductase (n-C22:0CoA) (EC 1.3.1.93), encoded by TSC13 [YDL015C]. PMID 22345606.
- malonyl-CoA + H+ + docosanoyl-CoA => carbon dioxide + coenzyme A + 3-oxotetracosanoyl-CoA in the endoplasmic reticulum membrane. elongase II or III (3-oxotetracosanoyl-CoA) (EC 2.3.1.199), encoded by ELO2 [YCR034W] or ELO3 [YLR372W]. PMID 22345606.
- H+ + 3-oxotetracosanoyl-CoA + NADPH => NADP(+) + 3-hydroxytetracosanoyl-CoA in the endoplasmic reticulum membrane. B-ketoacyl-CoA reductase (3-hydroxytetracosanoyl-CoA) (EC 1.1.1.330), encoded by IFA38 [YBR159W]. PMID 22345606. MetaNetX ID curated (PR #220)
- H+ + NADPH + trans-tetracos-2-enoyl-CoA => tetracosanoyl-CoA + NADP(+) in the endoplasmic reticulum membrane. trans-2-enoyl-CoA reductase (n-C24:0CoA) (EC 1.3.1.93), encoded by TSC13 [YDL015C]. PMID 22345606.
- malonyl-CoA + H+ + tetracosanoyl-CoA => carbon dioxide + coenzyme A + 3-oxohexacosanoyl-CoA in the endoplasmic reticulum membrane. elongase III (3-oxohexacosanoyl-CoA) (EC 2.3.1.199), encoded by ELO3 [YLR372W]. PMID 22345606.
- H+ + 3-oxohexacosanoyl-CoA + NADPH => NADP(+) + (S)-3-hydroxyhexacosanoyl-CoA in the endoplasmic reticulum membrane. B-ketoacyl-CoA reductase ((S)-3-hydroxyhexacosanoyl-CoA) (EC 1.1.1.330), encoded by IFA38 [YBR159W]. PMID 22345606.
- H+ + NADPH + trans-hexacos-2-enoyl-CoA => NADP(+) + hexacosanoyl-CoA in the endoplasmic reticulum membrane. trans-2-enoyl-CoA reductase (n-C26:0CoA) (EC 1.3.1.93), encoded by TSC13 [YDL015C]. PMID 22345606.
- H2O + trans-2,cis-9-octadecadienoyl-CoA => coenzyme A + H+ + (9Z,12Z)-octadecadienoate in the cytoplasm. palmitoyl-CoA hydrolase (EC 3.1.2.-, 3.1.2.2), no gene assigned. metabolites observed in metabolomics data (PR #156)